Biosynthesis of cofactors - Mixta gaviniae (part 1 of 2)
KEGG pathway pgz01240
Organism: Mixta gaviniae (Prokaryotes > Bacteria > Enterobacteria > Mixta)
Projected from a reference pathway through KEGG orthologs, so not all of it need apply to this organism.
Class: Pathway map

Heme biosynthesis, plants and bacteria, glutamate => heme (module M00121, complete in this genome):
1. L-Glutamate => L-Glutamyl-tRNA(Glu). tRNA(Glu) + L-Glutamate + ATP <=> L-Glutamyl-tRNA(Glu) + Diphosphate + AMP (R05578, EC 6.1.1.17). Catalysed by glutamyl-tRNA synthetase: gltX (C2E15_15340).
2. L-Glutamyl-tRNA(Glu) => (S)-4-Amino-5-oxopentanoate. L-Glutamyl-tRNA(Glu) + NADPH + H+ <=> (S)-4-Amino-5-oxopentanoate + tRNA(Glu) + NADP+ (R04109, EC 1.2.1.70). Catalysed by glutamyl-tRNA reductase: C2E15_09360.
3. (S)-4-Amino-5-oxopentanoate => 5-Aminolevulinate. 5-Aminolevulinate <=> (S)-4-Amino-5-oxopentanoate (R02272, EC 5.4.3.8). Catalysed by glutamate-1-semialdehyde 2,1-aminomutase: hemL (C2E15_04675).
4. 5-Aminolevulinate => Porphobilinogen. 2 5-Aminolevulinate <=> Porphobilinogen + 2 H2O (R00036, EC 4.2.1.24). Catalysed by porphobilinogen synthase: C2E15_01400.
5. Porphobilinogen => Hydroxymethylbilane. 4 Porphobilinogen + H2O <=> Hydroxymethylbilane + 4 Ammonia (R00084, EC 2.5.1.61). Catalysed by hydroxymethylbilane synthase: C2E15_20275.
6. Hydroxymethylbilane => Uroporphyrinogen III. Hydroxymethylbilane <=> Uroporphyrinogen III + H2O (R03165, EC 4.2.1.75). Catalysed by uroporphyrinogen-III synthase: C2E15_20280.
7. Uroporphyrinogen III => Coproporphyrinogen III. Uroporphyrinogen III <=> Coproporphyrinogen III + 4 CO2 (R03197, EC 4.1.1.37). Catalysed by uroporphyrinogen decarboxylase: C2E15_19895.
8. Coproporphyrinogen III => Protoporphyrinogen IX. Coproporphyrinogen III + Oxygen <=> Protoporphyrinogen IX + 2 CO2 + 2 H2O (R03220, EC 1.3.3.3). Catalysed by coproporphyrinogen III oxidase: C2E15_15500. Alternatively: Coproporphyrinogen III + 2 S-Adenosyl-L-methionine <=> Protoporphyrinogen IX + 2 CO2 + 2 L-Methionine + 2 5'-Deoxyadenosine (R06895, EC 1.3.98.3). Catalysed by oxygen-independent coproporphyrinogen III oxidase: C2E15_01085, hemN (C2E15_21020).
9. Protoporphyrinogen IX => Protoporphyrin. Protoporphyrinogen IX + 3 Quinone <=> Protoporphyrin + 3 Hydroquinone (R09489, EC 1.3.5.3). Catalysed by menaquinone-dependent protoporphyrinogen oxidase: C2E15_20045.
10. Protoporphyrin => Heme. Protoporphyrin + Fe2+ <=> Heme + 2 H+ (R00310, EC 4.98.1.1). Catalysed by protoporphyrin/coproporphyrin ferrochelatase: C2E15_06060.

Pimeloyl-ACP biosynthesis, BioC-BioH pathway, malonyl-ACP => pimeloyl-ACP (module M00572, complete in this genome):
1. Malonyl-[acyl-carrier protein] => Malonyl-[acp] methyl ester. S-Adenosyl-L-methionine + Malonyl-[acyl-carrier protein] <=> S-Adenosyl-L-homocysteine + Malonyl-[acp] methyl ester (R09543, EC 2.1.1.197). Catalysed by malonyl-CoA O-methyltransferase: bioC (C2E15_06945).
2. Malonyl-[acp] methyl ester => 3-Ketoglutaryl-[acp] methyl ester. Malonyl-[acp] methyl ester + Malonyl-[acyl-carrier protein] <=> 3-Ketoglutaryl-[acp] methyl ester + CO2 + Acyl-carrier protein (R10115, EC 2.3.1.179, 2.3.1.41). Catalysed by 3-oxoacyl-[acyl-carrier-protein] synthase I: C2E15_14680; 3-oxoacyl-[acyl-carrier-protein] synthase II: C2E15_08325.
3. 3-Ketoglutaryl-[acp] methyl ester => 3-Hydroxyglutaryl-[acp] methyl ester. 3-Ketoglutaryl-[acp] methyl ester + NADPH + H+ <=> 3-Hydroxyglutaryl-[acp] methyl ester + NADP+ (R10116, EC 1.1.1.100). Catalysed by 3-oxoacyl-[acyl-carrier protein] reductase: C2E15_08315.
4. 3-Hydroxyglutaryl-[acp] methyl ester => Enoylglutaryl-[acp] methyl ester. 3-Hydroxyglutaryl-[acp] methyl ester <=> Enoylglutaryl-[acp] methyl ester + H2O (R10117, EC 4.2.1.59). Catalysed by 3-hydroxyacyl-[acyl-carrier-protein] dehydratase: fabZ (C2E15_04795).
5. Enoylglutaryl-[acp] methyl ester => Glutaryl-[acp] methyl ester. Enoylglutaryl-[acp] methyl ester + NADPH + H+ <=> Glutaryl-[acp] methyl ester + NADP+ (R10118, EC 1.3.1.10). Catalysed by enoyl-[acyl-carrier protein] reductase I: C2E15_11115.
6. Glutaryl-[acp] methyl ester => 3-Ketopimeloyl-[acp] methyl ester. Glutaryl-[acp] methyl ester + Malonyl-[acyl-carrier protein] <=> 3-Ketopimeloyl-[acp] methyl ester + CO2 + Acyl-carrier protein (R10119, EC 2.3.1.179, 2.3.1.41). Catalysed by 3-oxoacyl-[acyl-carrier-protein] synthase I: C2E15_14680; 3-oxoacyl-[acyl-carrier-protein] synthase II: C2E15_08325.
7. 3-Ketopimeloyl-[acp] methyl ester => 3-Hydroxypimeloyl-[acp] methyl ester. 3-Ketopimeloyl-[acp] methyl ester + NADPH + H+ <=> 3-Hydroxypimeloyl-[acp] methyl ester + NADP+ (R10120, EC 1.1.1.100). Catalysed by 3-oxoacyl-[acyl-carrier protein] reductase: C2E15_08315.
8. 3-Hydroxypimeloyl-[acp] methyl ester => Enoylpimeloyl-[acp] methyl ester. 3-Hydroxypimeloyl-[acp] methyl ester <=> Enoylpimeloyl-[acp] methyl ester + H2O (R10121, EC 4.2.1.59). Catalysed by 3-hydroxyacyl-[acyl-carrier-protein] dehydratase: fabZ.
9. Enoylpimeloyl-[acp] methyl ester => Pimeloyl-[acyl-carrier protein] methyl ester. Enoylpimeloyl-[acp] methyl ester + NADPH + H+ <=> Pimeloyl-[acyl-carrier protein] methyl ester + NADP+ (R10122, EC 1.3.1.10). Catalysed by enoyl-[acyl-carrier protein] reductase I: C2E15_11115.
10. Pimeloyl-[acyl-carrier protein] methyl ester => Pimeloyl-[acyl-carrier protein]. Pimeloyl-[acyl-carrier protein] methyl ester + H2O <=> Pimeloyl-[acyl-carrier protein] + Methanol (R09725, EC 3.1.1.85). Catalysed by pimeloyl-[acyl-carrier protein] methyl ester esterase: bioH (C2E15_01710).

Riboflavin biosynthesis, plants and bacteria, GTP => riboflavin/FMN/FAD (module M00125, complete in this genome):
1. GTP => 2,5-Diamino-6-(5-phospho-D-ribosylamino)pyrimidin-4(3H)-one. GTP + 4 H2O <=> Formate + 2,5-Diamino-6-(5-phospho-D-ribosylamino)pyrimidin-4(3H)-one + 2 Orthophosphate (R00425, EC 3.5.4.25). Catalysed by GTP cyclohydrolase II: C2E15_00885, ribA (C2E15_11260).
2. 2,5-Diamino-6-(5-phospho-D-ribosylamino)pyrimidin-4(3H)-one => 5-Amino-6-(5'-phosphoribosylamino)uracil. 2,5-Diamino-6-(5-phospho-D-ribosylamino)pyrimidin-4(3H)-one + H2O <=> 5-Amino-6-(5'-phosphoribosylamino)uracil + Ammonia (R03459, EC 3.5.4.26). Catalysed by diaminohydroxyphosphoribosylaminopyrimidine deaminase / 5-amino-6-(5-phosphoribosylamino)uracil reductase: C2E15_05775.
3. 5-Amino-6-(5'-phosphoribosylamino)uracil => 5-Amino-6-(5'-phospho-D-ribitylamino)uracil. 5-Amino-6-(5'-phospho-D-ribitylamino)uracil + NADP+ <=> 5-Amino-6-(5'-phosphoribosylamino)uracil + NADPH + H+ (R03458, EC 1.1.1.193). Catalysed by diaminohydroxyphosphoribosylaminopyrimidine deaminase / 5-amino-6-(5-phosphoribosylamino)uracil reductase: C2E15_05775.
4. 5-Amino-6-(5'-phospho-D-ribitylamino)uracil => 5-Amino-6-(1-D-ribitylamino)uracil. 5-Amino-6-(5'-phospho-D-ribitylamino)uracil + H2O <=> 5-Amino-6-(1-D-ribitylamino)uracil + Orthophosphate (R07280, EC 3.1.3.104). Catalysed by FMN hydrolase / 5-amino-6-(5-phospho-D-ribitylamino)uracil phosphatase: C2E15_06340; FMN hydrolase / 5-amino-6-(5-phospho-D-ribitylamino)uracil phosphatase: C2E15_20230.
5. New starting compound: D-Ribulose 5-phosphate => L-3,4-Dihydroxybutan-2-one 4-phosphate. D-Ribulose 5-phosphate <=> L-3,4-Dihydroxybutan-2-one 4-phosphate + Formate (R07281, EC 4.1.99.12). Catalysed by 3,4-dihydroxy 2-butanone 4-phosphate synthase: ribB (C2E15_17865).
6. 5-Amino-6-(1-D-ribitylamino)uracil + L-3,4-Dihydroxybutan-2-one 4-phosphate => 6,7-Dimethyl-8-(D-ribityl)lumazine. 5-Amino-6-(1-D-ribitylamino)uracil + L-3,4-Dihydroxybutan-2-one 4-phosphate <=> 6,7-Dimethyl-8-(D-ribityl)lumazine + 2 H2O + Orthophosphate (R04457, EC 2.5.1.78). Catalysed by 6,7-dimethyl-8-ribityllumazine synthase: C2E15_05780.
7. 6,7-Dimethyl-8-(D-ribityl)lumazine => Riboflavin. 2 6,7-Dimethyl-8-(D-ribityl)lumazine <=> Riboflavin + 5-Amino-6-(1-D-ribitylamino)uracil (R00066, EC 2.5.1.9). Catalysed by riboflavin synthase: C2E15_09855.
8. Riboflavin => FMN. ATP + Riboflavin <=> ADP + FMN (R00549, EC 2.7.1.26). Catalysed by riboflavin kinase / FMN adenylyltransferase: C2E15_04085.
9. FMN => FAD. ATP + FMN <=> Diphosphate + FAD (R00161, EC 2.7.7.2). Catalysed by riboflavin kinase / FMN adenylyltransferase: C2E15_04085.

Menaquinone biosynthesis, chorismate (+ polyprenyl-PP) => menaquinol (module M00116, complete in this genome):
1. Chorismate <=> Isochorismate (R01717, EC 5.4.4.2). Catalysed by menaquinone-specific isochorismate synthase: C2E15_14375.
2. Isochorismate => 2-Succinyl-5-enolpyruvyl-6-hydroxy-3-cyclohexene-1-carboxylate. Isochorismate + 2-Oxoglutarate <=> 2-Succinyl-5-enolpyruvyl-6-hydroxy-3-cyclohexene-1-carboxylate + CO2 (R08165, EC 2.2.1.9). Catalysed by 2-succinyl-5-enolpyruvyl-6-hydroxy-3-cyclohexene-1-carboxylate synthase: C2E15_14370.
3. 2-Succinyl-5-enolpyruvyl-6-hydroxy-3-cyclohexene-1-carboxylate => (1R,6R)-6-Hydroxy-2-succinylcyclohexa-2,4-diene-1-carboxylate. 2-Succinyl-5-enolpyruvyl-6-hydroxy-3-cyclohexene-1-carboxylate <=> (1R,6R)-6-Hydroxy-2-succinylcyclohexa-2,4-diene-1-carboxylate + Pyruvate (R08166, EC 4.2.99.20). Catalysed by 2-succinyl-6-hydroxy-2,4-cyclohexadiene-1-carboxylate synthase: C2E15_14365.
4. (1R,6R)-6-Hydroxy-2-succinylcyclohexa-2,4-diene-1-carboxylate => 2-Succinylbenzoate. 2-Succinylbenzoate + H2O <=> (1R,6R)-6-Hydroxy-2-succinylcyclohexa-2,4-diene-1-carboxylate (R04031, EC 4.2.1.113). Catalysed by o-succinylbenzoate synthase: C2E15_14355.
5. 2-Succinylbenzoate => 2-Succinylbenzoyl-CoA. ATP + 2-Succinylbenzoate + CoA <=> AMP + Diphosphate + 2-Succinylbenzoyl-CoA (R04030, EC 6.2.1.26). Catalysed by o-succinylbenzoate---CoA ligase: C2E15_14350.
6. 2-Succinylbenzoyl-CoA => 1,4-Dihydroxy-2-naphthoyl-CoA. 2-Succinylbenzoyl-CoA <=> 1,4-Dihydroxy-2-naphthoyl-CoA + H2O (R07263, EC 4.1.3.36). Catalysed by naphthoate synthase: C2E15_14360.
7. 1,4-Dihydroxy-2-naphthoyl-CoA => 1,4-Dihydroxy-2-naphthoate. 1,4-Dihydroxy-2-naphthoyl-CoA + H2O <=> 1,4-Dihydroxy-2-naphthoate + CoA (R07262, EC 3.1.2.28). Catalysed by 1,4-dihydroxy-2-naphthoyl-CoA hydrolase: C2E15_09775.
8. 1,4-Dihydroxy-2-naphthoate + all-trans-Polyprenyl diphosphate => Demethylmenaquinol. all-trans-Polyprenyl diphosphate + 1,4-Dihydroxy-2-naphthoate <=> Demethylmenaquinol + Diphosphate + CO2 (R10757, EC 2.5.1.74). Catalysed by 1,4-dihydroxy-2-naphthoate polyprenyltransferase: C2E15_20630.
9. Demethylmenaquinol => Menaquinol. Demethylmenaquinol + S-Adenosyl-L-methionine <=> Menaquinol + S-Adenosyl-L-homocysteine (R09736, EC 2.1.1.163). Catalysed by demethylmenaquinone methyltransferase / 2-methoxy-6-polyprenyl-1,4-benzoquinol methylase: C2E15_20120.

Ubiquinone biosynthesis, prokaryotes, chorismate (+ polyprenyl-PP) => ubiquinol (module M00117, complete in this genome):
1. Chorismate <=> 4-Hydroxybenzoate. 4-Hydroxybenzoate + Pyruvate <=> Chorismate (R01302, EC 4.1.3.40). Catalysed by chorismate lyase: C2E15_19740.
2. 4-Hydroxybenzoate + all-trans-Polyprenyl diphosphate => 4-Hydroxy-3-polyprenylbenzoate. all-trans-Polyprenyl diphosphate + 4-Hydroxybenzoate <=> 4-Hydroxy-3-polyprenylbenzoate + Diphosphate (R05000, EC 2.5.1.39). Catalysed by 4-hydroxybenzoate polyprenyltransferase: ubiA (C2E15_19735).
3. 4-Hydroxy-3-polyprenylbenzoate => 2-Polyprenylphenol. 2-Polyprenylphenol + CO2 <=> 4-Hydroxy-3-polyprenylbenzoate (R04985, EC 4.1.1.98). Catalysed by 4-hydroxy-3-polyprenylbenzoate decarboxylase: C2E15_20080; flavin prenyltransferase: C2E15_10410, C2E15_14585.
4. 2-Polyprenylphenol => 2-Polyprenyl-6-hydroxyphenol. 2-Polyprenylphenol + NADPH + H+ + Oxygen <=> 2-Polyprenyl-6-hydroxyphenol + NADP+ + H2O (R08768, EC 1.14.13.240). Catalysed by 2-polyprenylphenol 6-hydroxylase: C2E15_17240.
5. 2-Polyprenyl-6-hydroxyphenol => 2-Polyprenyl-6-methoxyphenol. 2-Polyprenyl-6-hydroxyphenol + S-Adenosyl-L-methionine <=> 2-Polyprenyl-6-methoxyphenol + S-Adenosyl-L-homocysteine (R08769, EC 2.1.1.222). Catalysed by 2-polyprenyl-6-hydroxyphenyl methylase / 3-demethylubiquinone-9 3-methyltransferase: C2E15_14265.
6. 2-Polyprenyl-6-methoxyphenol => 2-Methoxy-6-all-trans-polyprenyl-1,4-benzoquinol. 2-Polyprenyl-6-methoxyphenol + Oxygen <=> 2-Methoxy-6-all-trans-polyprenyl-1,4-benzoquinol + H2O (R12658, EC 1.14.13.-). Catalysed by 2-octaprenyl-6-methoxyphenol hydroxylase: C2E15_17245.
7. 2-Methoxy-6-all-trans-polyprenyl-1,4-benzoquinol => 5-Methoxy-2-methyl-3-(all-trans-polyprenyl)benzene-1,4-diol. S-Adenosyl-L-methionine + 2-Methoxy-6-all-trans-polyprenyl-1,4-benzoquinol <=> S-Adenosyl-L-homocysteine + 5-Methoxy-2-methyl-3-(all-trans-polyprenyl)benzene-1,4-diol (R09737, EC 2.1.1.201). Catalysed by demethylmenaquinone methyltransferase / 2-methoxy-6-polyprenyl-1,4-benzoquinol methylase: C2E15_20120.
8. 5-Methoxy-2-methyl-3-(all-trans-polyprenyl)benzene-1,4-diol => 3-Demethylubiquinol. 5-Methoxy-2-methyl-3-(all-trans-polyprenyl)benzene-1,4-diol + Reduced acceptor + Oxygen <=> 3-Demethylubiquinol + Acceptor + H2O (R12067, EC 1.14.99.60). Catalysed by 3-demethoxyubiquinol 3-hydroxylase: ubiF (C2E15_06500).
9. 3-Demethylubiquinol => Ubiquinol. S-Adenosyl-L-methionine + 3-Demethylubiquinol <=> S-Adenosyl-L-homocysteine + Ubiquinol (R12657, EC 2.1.1.64). Catalysed by 2-polyprenyl-6-hydroxyphenyl methylase / 3-demethylubiquinone-9 3-methyltransferase: C2E15_14265.

Tetrahydrofolate biosynthesis, GTP => THF (module M00126, complete in this genome):
1. GTP => Formamidopyrimidine nucleoside triphosphate. GTP + H2O <=> Formamidopyrimidine nucleoside triphosphate (R00428, EC 3.5.4.16). Catalysed by GTP cyclohydrolase IA: C2E15_13900.
2. Formamidopyrimidine nucleoside triphosphate => 2,5-Diaminopyrimidine nucleoside triphosphate. Formamidopyrimidine nucleoside triphosphate + H2O <=> 2,5-Diaminopyrimidine nucleoside triphosphate + Formate (R05046, EC 3.5.4.16). Catalysed by GTP cyclohydrolase IA: C2E15_13900.
3. 2,5-Diaminopyrimidine nucleoside triphosphate <=> 2,5-Diamino-6-(5'-triphosphoryl-3',4'-trihydroxy-2'-oxopentyl)-amino-4-oxopyrimidine (R05048, EC 3.5.4.16). Catalysed by GTP cyclohydrolase IA: C2E15_13900.
4. 2,5-Diamino-6-(5'-triphosphoryl-3',4'-trihydroxy-2'-oxopentyl)-amino-4-oxopyrimidine => 7,8-Dihydroneopterin 3'-triphosphate. 7,8-Dihydroneopterin 3'-triphosphate + H2O <=> 2,5-Diamino-6-(5'-triphosphoryl-3',4'-trihydroxy-2'-oxopentyl)-amino-4-oxopyrimidine (R04639, EC 3.5.4.16). Catalysed by GTP cyclohydrolase IA: C2E15_13900.
5. 7,8-Dihydroneopterin 3'-triphosphate => Dihydroneopterin phosphate. 7,8-Dihydroneopterin 3'-triphosphate + H2O <=> Dihydroneopterin phosphate + Diphosphate (R04638, EC 3.6.1.67). Catalysed by dihydroneopterin triphosphate diphosphatase: C2E15_12250.
6. Dihydroneopterin phosphate => 7,8-Dihydroneopterin. Reaction R04621. No gene is listed for this step.
  Alternative to steps 5-6: 7,8-Dihydroneopterin 3'-triphosphate => 7,8-Dihydroneopterin. 7,8-Dihydroneopterin 3'-triphosphate + 3 H2O <=> 7,8-Dihydroneopterin + 3 Orthophosphate (R04620, EC 3.1.3.1). Catalysed by alkaline phosphatase: C2E15_12555.
7. 7,8-Dihydroneopterin => 6-(Hydroxymethyl)-7,8-dihydropterin. 7,8-Dihydroneopterin <=> Glycolaldehyde + 6-(Hydroxymethyl)-7,8-dihydropterin (R03504, EC 4.1.2.25). Catalysed by 7,8-dihydroneopterin aldolase/epimerase/oxygenase: folB (C2E15_17905).
8. 6-(Hydroxymethyl)-7,8-dihydropterin => 6-Hydroxymethyl-7,8-dihydropterin diphosphate. ATP + 6-(Hydroxymethyl)-7,8-dihydropterin <=> AMP + 6-Hydroxymethyl-7,8-dihydropterin diphosphate (R03503, EC 2.7.6.3). Catalysed by 2-amino-4-hydroxy-6-hydroxymethyldihydropteridine diphosphokinase: folK (C2E15_04605).
9. From the product of step 7: 6-(Hydroxymethyl)-7,8-dihydropterin => Dihydropteroate. 6-(Hydroxymethyl)-7,8-dihydropterin + 4-Aminobenzoate <=> Dihydropteroate + H2O (R03066, EC 2.5.1.15). Catalysed by dihydropteroate synthase: C2E15_02725.
10. From the product of step 8: 6-Hydroxymethyl-7,8-dihydropterin diphosphate => Dihydropteroate. 6-Hydroxymethyl-7,8-dihydropterin diphosphate + 4-Aminobenzoate <=> Diphosphate + Dihydropteroate (R03067, EC 2.5.1.15). Catalysed by dihydropteroate synthase: C2E15_02725.
11. Dihydropteroate => Dihydrofolate. ATP + Dihydropteroate + L-Glutamate <=> ADP + Orthophosphate + Dihydrofolate (R02237, EC 6.3.2.12, 6.3.2.17). Catalysed by dihydrofolate synthase / folylpolyglutamate synthase: C2E15_14620.
12. Dihydrofolate <=> Tetrahydrofolate. Tetrahydrofolate + NAD+ <=> Dihydrofolate + NADH + H+ (R00936, EC 1.5.1.3). Catalysed by dihydrofolate reductase: C2E15_04140. Alternatively: Tetrahydrofolate + NADP+ <=> Dihydrofolate + NADPH + H+ (R00939, EC 1.5.1.3). Catalysed by dihydrofolate reductase: C2E15_04140.

Siroheme biosynthesis, glutamyl-tRNA => siroheme (module M00846, complete in this genome):
1. L-Glutamyl-tRNA(Glu) => (S)-4-Amino-5-oxopentanoate. Reaction R04109 (C2E15_09360), as in step 2 of module M00121.
2. (S)-4-Amino-5-oxopentanoate => 5-Aminolevulinate. Reaction R02272 (hemL), as in step 3 of module M00121.
3. 5-Aminolevulinate => Porphobilinogen. Reaction R00036 (C2E15_01400), as in step 4 of module M00121.
4. Porphobilinogen => Hydroxymethylbilane. Reaction R00084 (C2E15_20275), as in step 5 of module M00121.
5. Hydroxymethylbilane => Uroporphyrinogen III. Reaction R03165 (C2E15_20280), as in step 6 of module M00121.
6. Uroporphyrinogen III => Precorrin 2. 2 S-Adenosyl-L-methionine + Uroporphyrinogen III <=> 2 S-Adenosyl-L-homocysteine + Precorrin 2 (R03194, EC 2.1.1.107). Catalysed by uroporphyrin-III C-methyltransferase / precorrin-2 dehydrogenase / sirohydrochlorin ferrochelatase: cobA (C2E15_01855), cobA (C2E15_16780); uroporphyrin-III C-methyltransferase: cobA (C2E15_09485); uroporphyrin-III C-methyltransferase: C2E15_20285.
7. Precorrin 2 => Sirohydrochlorin. Precorrin 2 + NAD+ <=> Sirohydrochlorin + NADH + H+ (R03947, EC 1.3.1.76). Catalysed by uroporphyrin-III C-methyltransferase / precorrin-2 dehydrogenase / sirohydrochlorin ferrochelatase: cobA.
8. Sirohydrochlorin => Siroheme. Siroheme + 2 H+ <=> Fe2+ + Sirohydrochlorin (R02864, EC 4.99.1.4). Catalysed by uroporphyrin-III C-methyltransferase / precorrin-2 dehydrogenase / sirohydrochlorin ferrochelatase: cobA.

Ubiquinone biosynthesis, O2-independent, prokaryotes, chorismate (+ polyprenyl-PP) => ubiquinol (module M00989, complete in this genome):
1. Chorismate <=> 4-Hydroxybenzoate. Reaction R01302 (C2E15_19740), as in step 1 of module M00117.
2. 4-Hydroxybenzoate + all-trans-Polyprenyl diphosphate => 4-Hydroxy-3-polyprenylbenzoate. Reaction R05000 (ubiA), as in step 2 of module M00117.
3. 4-Hydroxy-3-polyprenylbenzoate => 2-Polyprenylphenol. Reaction R04985 (C2E15_20080, C2E15_10410, C2E15_14585), as in step 3 of module M00117.
4. 2-Polyprenylphenol => 2-Polyprenyl-6-hydroxyphenol. 2-Polyprenylphenol + Prephenate + Acceptor <=> 2-Polyprenyl-6-hydroxyphenol + Phenylpyruvate + CO2 + Reduced acceptor (R13439, EC 1.97.1.15). Catalysed by 2-(all-trans-polyprenyl)phenol 6-hydroxylase (prephenate) UbiU: C2E15_02805; 2-(all-trans-polyprenyl)phenol 6-hydroxylase (prephenate) UbiV: C2E15_02800.
5. 2-Polyprenyl-6-hydroxyphenol => 2-Polyprenyl-6-methoxyphenol. Reaction R08769 (C2E15_14265), as in step 5 of module M00117.
6. 2-Polyprenyl-6-methoxyphenol => 2-Methoxy-6-all-trans-polyprenyl-1,4-benzoquinol. 2-Polyprenyl-6-methoxyphenol + Prephenate + Acceptor <=> 2-Methoxy-6-all-trans-polyprenyl-1,4-benzoquinol + Phenylpyruvate + CO2 + Reduced acceptor (R13440, EC 1.97.1.15). Catalysed by 2-(all-trans-polyprenyl)phenol 6-hydroxylase (prephenate) UbiU: C2E15_02805; 2-(all-trans-polyprenyl)phenol 6-hydroxylase (prephenate) UbiV: C2E15_02800.
7. 2-Methoxy-6-all-trans-polyprenyl-1,4-benzoquinol => 5-Methoxy-2-methyl-3-(all-trans-polyprenyl)benzene-1,4-diol. Reaction R09737 (C2E15_20120), as in step 7 of module M00117.
8. 5-Methoxy-2-methyl-3-(all-trans-polyprenyl)benzene-1,4-diol => 3-Demethylubiquinol. 5-Methoxy-2-methyl-3-(all-trans-polyprenyl)benzene-1,4-diol + Prephenate + Acceptor <=> 3-Demethylubiquinol + Phenylpyruvate + CO2 + Reduced acceptor (R13441, EC 1.97.1.15). Catalysed by 2-(all-trans-polyprenyl)phenol 6-hydroxylase (prephenate) UbiU: C2E15_02805; 2-(all-trans-polyprenyl)phenol 6-hydroxylase (prephenate) UbiV: C2E15_02800.
9. 3-Demethylubiquinol => Ubiquinol. Reaction R12657 (C2E15_14265), as in step 9 of module M00117.

Pyridoxal phosphate biosynthesis, erythrose-4P => pyridoxal-P (module M00124, complete in this genome):
1. D-Erythrose 4-phosphate <=> 4-Phospho-D-erythronate. D-Erythrose 4-phosphate + NAD+ + H2O <=> 4-Phospho-D-erythronate + NADH + H+ (R01825, EC 1.2.1.72). Catalysed by D-erythrose 4-phosphate dehydrogenase: C2E15_17315.
2. 4-Phospho-D-erythronate <=> 2-Oxo-3-hydroxy-4-phosphobutanoate. 4-Phospho-D-erythronate + NAD+ <=> 2-Oxo-3-hydroxy-4-phosphobutanoate + NADH + H+ (R04210, EC 1.1.1.290). Catalysed by erythronate-4-phosphate dehydrogenase: C2E15_14645.
3. 2-Oxo-3-hydroxy-4-phosphobutanoate <=> O-Phospho-4-hydroxy-L-threonine. O-Phospho-4-hydroxy-L-threonine + 2-Oxoglutarate <=> 2-Oxo-3-hydroxy-4-phosphobutanoate + L-Glutamate (R05085, EC 2.6.1.52). Catalysed by phosphoserine aminotransferase: C2E15_07625.
4. O-Phospho-4-hydroxy-L-threonine => 2-Amino-3-oxo-4-phosphonooxybutyrate. O-Phospho-4-hydroxy-L-threonine + NAD+ <=> 2-Amino-3-oxo-4-phosphonooxybutyrate + NADH + H+ (R05681, EC 1.1.1.262). Catalysed by 4-hydroxythreonine-4-phosphate dehydrogenase: pdxA (C2E15_04165).
5. 2-Amino-3-oxo-4-phosphonooxybutyrate => 3-Amino-2-oxopropyl phosphate. 2-Amino-3-oxo-4-phosphonooxybutyrate <=> 3-Amino-2-oxopropyl phosphate + CO2 (R07406, EC 1.1.1.262). Catalysed by 4-hydroxythreonine-4-phosphate dehydrogenase: pdxA.
6. 3-Amino-2-oxopropyl phosphate => Pyridoxine phosphate. 3-Amino-2-oxopropyl phosphate + 1-Deoxy-D-xylulose 5-phosphate <=> Pyridoxine phosphate + Orthophosphate + 2 H2O (R05838, EC 2.6.99.2). Catalysed by pyridoxine 5-phosphate synthase: C2E15_16070.
